AGORA2 Streptococcus agalactiae CCUG 44140: Pyruvate metabolism
Organism: Streptococcus agalactiae CCUG 44140
23 reactions and 38 genes.

1. aldehyde dehydrogenase (aminoacetaldehyde, nad[c]), EC 1.2.1.3
   Aminoacetaldehyde + H2O + NAD+ <-> Glycine + 2 H+ + NADH  (cytosol)
   Genes: WP_000323650.1

2. acetate kinase, EC 2.7.2.1
   Acetate + ATP <-> Acetyl phosphate + ADP  (cytosol)
   Genes: WP_000047534.1 or SAG0073_RS114230

3. phosphotransacetylase, EC 2.3.1.8
   Acetyl-CoA + phosphate <-> Acetyl phosphate + CoA  (cytosol)
   Genes: WP_032455382.1 or SAG0073_RS119990

4. acetoin dehydrogenase, EC 1.1.1.5
   (R)-Acetoin + NAD+ -> Diacetyl + H+ + NADH  (cytosol)
   Genes: SAG0073_RS118390

5. (R)-Acetoin racemase
   (R)-Acetoin <-> (S)-Acetoin  (cytosol)
   Genes: SAG0073_RS115940 or SAG0073_RS116140 or WP_000106178.1

6. alcohol dehydrogenase (glycerol), EC 1.1.1.1
   D-Glyceraldehyde + H+ + NADH <-> Glycerol + NAD+  (cytosol)
   Genes: SAG0073_RS114940 or QOR44_RS07990 [WP_001200719.1] or SAG0073_RS114935

7. S lactate acetaldehyde lyase formate forming
   L-lactate -> Acetaldehyde + Formate  (cytosol)
   Genes: SAG0073_RS120565

8. acetaldehyde dehydrogenase (acetylating), EC 1.2.1.10
   Acetaldehyde + CoA + NAD+ <-> Acetyl-CoA + H+ + NADH  (cytosol)
   Genes: SAG0073_RS114940

9. Acetyl-CoA:carbon-dioxide ligase (ADP-forming), EC 6.4.1.2
   Acetyl-CoA + Carboxybiotin-carboxyl-carrier protein -> Holocarboxylase (biotin covalent bound to Lys residue of apoC) + Malonyl-CoA  (cytosol)
   Genes: SAG0073_RS119220 and SAG0073_RS119215

10. L-Lactate dehydrogenase, irreversible
   2 Ferricytochrome c + L-lactate -> 2 Ferrocytochrome C + 2 H+ + Pyruvate  (cytosol)
   Genes: SAG0073_RS114105 or QOR44_RS04470 [WP_000127487.1] or WP_000197060.1 or SAG0073_RS115595

11. 2-aceto-2-hydroxybutanoate synthase, EC 2.2.1.6
   2-Oxobutanoate + H+ + Pyruvate -> (S)-2-Aceto-2-hydroxybutanoate + CO2  (cytosol)
   Genes: alsS [WP_000140344.1]

12. D-Lactate Dehydrogenase, EC 1.1.1.28
   D-lactate + NAD+ <-> H+ + NADH + Pyruvate  (cytosol)
   Genes: SAG0073_RS112965 or SAG0073_RS112965

13. pyruvate formate lyase, EC 2.3.1.54
   CoA + Pyruvate -> Acetyl-CoA + Formate  (cytosol)
   Genes: (SAG0073_RS111600 or SAG0073_RS116255) or (SAG0073_RS111570 or SAG0073_RS117710)

14. L-Lactate dehydrogenase (ubiquinone), EC 1.1.2.3
   L-lactate + Ubiquinone-8 -> Pyruvate + Ubiquinol-8  (cytosol)
   Genes: QOR44_RS04470 [WP_000127487.1] or SAG0073_RS114105 or WP_000197060.1 or SAG0073_RS115595

15. L-Lactate dehydrogenase (menaquinone), EC 1.1.2.3
   L-lactate + Menaquinone 8 -> Menaquinol 8 + Pyruvate  (cytosol)
   Genes: SAG0073_RS115595 or QOR44_RS04470 [WP_000127487.1] or WP_000197060.1 or SAG0073_RS114105

16. Malic Enzyme (NADP), EC 1.1.1.40
   L-malate + NADP+ -> CO2 + NADPH + Pyruvate  (cytosol)
   Genes: SAG0073_RS111990

17. phosphoenolpyruvate carboxylase, reversible, EC 4.1.1.31
   H+ + Oxaloacetate + phosphate <-> CO2 + H2O + Phosphoenolpyruvate  (cytosol)
   Genes: SAG0073_RS113280 or WP_000019267.1

18. Dihydroxyacetone phosphotransferase, EC 2.7.1.121
   glycerone + Phosphoenolpyruvate -> Dihydroxyacetone phosphate + Pyruvate  (cytosol)
   Genes: SAG0073_RS116595 or SAG0073_RS116595 or SAG0073_RS116600 or SAG0073_RS116605

19. Pyrophosphate:acetate phosphotransferase
   Acetate + Diphosphate -> Acetyl phosphate + phosphate  (cytosol)
   Genes: arcC [WP_000237847.1] or SAG0073_RS119535 or WP_001074358.1 or SAG0073_RS119830

20. D-Lactate dehydrogenase irreversible, EC 1.1.2.4, 1.1.2.5
   2 Ferricytochrome c + D-lactate -> 2 Ferrocytochrome C + 2 H+ + Pyruvate  (cytosol)
   Genes: SAG0073_RS112965

21. Hydroxyacylglutathione Hydrolase, EC 3.1.2.6
   H2O + (R)-S-lactoylglutathionate(1-) -> Reduced glutathione + H+ + D-lactate  (cytosol)
   Genes: SAG0073_RS118395

22. Lactoylglutathione Lyase, EC 4.4.1.5
   Reduced glutathione + methylglyoxal -> (R)-S-lactoylglutathionate(1-)  (cytosol)
   Genes: gloA [WP_001116199.1] or SAG0073_RS117335

23. D-lactate dehydrogenase, EC 1.1.2.4
   D-lactate + Ubiquinone-8 -> Pyruvate + Ubiquinol-8  (cytosol)
   Genes: SAG0073_RS112965